GCA_003697165.2 (dienerlab/2026_strain_course): pyrimidine deoxyribonucleotides de novo biosynthesis II
Organism: an organism or community that the file does not name
40 reactions and 13 genes.

1. NAD+ phosphohydrolase (rxn00076_c0), EC 3.6.1.22
   H2O + NAD → 2 H+ + AMP + Nicotinamide ribonucleotide  (cytosol)
   Genes: CP033092_2_1588 or CP033092_2_2128 or CP033092_2_4291 or CP033092_2_478 or CP033092_2_67
   KEGG R00103; MetaNetX MNXR101861

2. ATP:2'-deoxy-5-hydroxymethylcytidine-5'-diphosphate phosphotransferase (rxn00107_c0), EC 2.7.4.6
   ATP + 2'-Deoxy-5-hydroxymethylcytidine-5'-diphosphate ⇌ ADP + 2'-Deoxy-5-hydroxymethylcytidine-5'-triphosphate  (cytosol)
   Genes: CP033092_2_1302 or CP033092_2_3327
   KEGG R00139; MetaNetX MNXR106405

3. ATP:5-hydroxymethyldeoxycytidylate phosphotransferase (rxn00108_c0), EC 2.7.4.13, 2.7.4.12
   ADP + 2'-Deoxy-5-hydroxymethylcytidine-5'-diphosphate ⇌ H+ + ATP + 5-Hydroxymethyldeoxycytidylate  (cytosol)
   Genes: CP033092_2_2785 or CP033092_2_59
   KEGG R00140; MetaNetX MNXR106406

4. ATP:UDP phosphotransferase (rxn00117_c0), EC 2.7.4.6
   ATP + UDP ⇌ ADP + UTP  (cytosol)
   Genes: CP033092_2_1302 or CP033092_2_3327
   KEGG R00156; MetaNetX MNXR101935

5. Uridine triphosphate pyrophosphohydrolase (rxn00463_c0), EC 3.6.1.23, 3.6.1.9
   H2O + UTP → PPi + 2 H+ + UMP  (cytosol)
   Genes: CP033092_2_1588 or CP033092_2_2128 or CP033092_2_478 or CP033092_2_67
   KEGG R00662; MetaNetX MNXR102055

6. Anaerobic Uridine desoxribonucleotide-triphosphate reductase (rxn90016_c0), EC 1.1.98.6
   H+ + UTP + Formate → H2O + CO2 + dUTP  (cytosol)
   Genes: CP033092_2_3951

7. dUTP nucleotidohydrolase (rxn01519_c0), EC 3.6.1.23, 3.6.1.9
   H2O + dUTP → PPi + 2 H+ + dUMP  (cytosol)
   Genes: CP033092_2_1588 or CP033092_2_2128 or CP033092_2_478 or CP033092_2_67
   KEGG R02100; MetaNetX MNXR97822

8. ATP:dUMP phosphotransferase (rxn01517_c0), EC 2.7.4.12, 2.7.4.13, 2.7.4.9
   H+ + ATP + dUMP ⇌ ADP + dUDP  (cytosol)
   Genes: CP033092_2_2785
   KEGG R02098; MetaNetX MNXR105160

9. ATP:dUDP phosphotransferase (rxn01678_c0), EC 2.7.4.6
   ATP + dUDP ⇌ ADP + dUTP  (cytosol)
   Genes: CP033092_2_1302 or CP033092_2_3327
   KEGG R02331; MetaNetX MNXR101938

10. 5,10-Methylenetetrahydrofolate:dUMP C-methyltransferase (rxn01520_c0), EC 2.1.1.45
   5-10-Methylenetetrahydrofolate + dUMP → Dihydrofolate + dTMP  (cytosol)
   Genes: CP033092_2_952
   KEGG R02101; MetaNetX MNXR104889

11. ATP:dTMP phosphotransferase (rxn01513_c0), EC 2.7.4.13, 2.7.4.12
   H+ + ATP + dTMP ⇌ ADP + dTDP  (cytosol)
   Genes: CP033092_2_2785 or CP033092_2_59
   KEGG R02094; MetaNetX MNXR97804

12. ATP:dTDP phosphotransferase (rxn01512_c0), EC 2.7.4.6
   ATP + dTDP ⇌ ADP + TTP  (cytosol)
   Genes: CP033092_2_1302 or CP033092_2_3327
   KEGG R02093; MetaNetX MNXR101937

13. TMDSf (rxn11007_c0), EC 2.1.1.45
   5-10-Methylenetetrahydrofolate + dUMP + FMNH2 ⇌ H+ + FMN + Tetrahydrofolate + dTMP  (cytosol)
   Genes: CP033092_2_952

14. FAD nucleotidohydrolase (rxn00121_c0), EC 3.6.1.23, 3.6.1.9
   H2O + FAD → 2 H+ + AMP + FMN  (cytosol)
   Genes: CP033092_2_1588 or CP033092_2_2128 or CP033092_2_478 or CP033092_2_67
   KEGG R00160; MetaNetX MNXR99209

15. UDP-glucose glucophosphohydrolase (rxn00212_c0), EC 3.6.1.23, 3.6.1.9
   H2O + UDP-glucose → 2 H+ + UMP + Glucose-1-phosphate  (cytosol)
   Genes: CP033092_2_1588 or CP033092_2_2128 or CP033092_2_478 or CP033092_2_67
   MetaNetX MNXR105070

16. ATP:GDP phosphotransferase (rxn00237_c0), EC 2.7.4.6
   ATP + GDP ⇌ ADP + GTP  (cytosol)
   Genes: CP033092_2_1302 or CP033092_2_3327
   KEGG R00330; MetaNetX MNXR96119

17. ATP:nucleoside-diphosphate phosphotransferase (rxn00238_c0), EC 2.7.4.6
   ATP + NDP ⇌ ADP + NTP  (cytosol)
   Genes: CP033092_2_1302 or CP033092_2_3327
   KEGG R00331; MetaNetX MNXR106478

18. GTP diphosphohydrolase (diphosphate-forming) (rxn00301_c0), EC 3.6.1.23, 3.6.1.9
   H2O + GTP → PPi + 2 H+ + GMP  (cytosol)
   Genes: CP033092_2_1588 or CP033092_2_2128 or CP033092_2_478 or CP033092_2_67
   KEGG R00426; MetaNetX MNXR102052

19. 3'-phosphoadenylyl-sulfate sulfohydrolase (rxn00359_c0), EC 3.6.1.23, 3.6.1.9
   H2O + 3-phosphoadenylylsulfate → 2 H+ + Adenosine 3-5-bisphosphate + Sulfate  (cytosol)
   Genes: CP033092_2_1588 or CP033092_2_2128 or CP033092_2_478 or CP033092_2_67
   KEGG R00507; MetaNetX MNXR102378

20. ATP:CDP phosphotransferase (rxn00409_c0), EC 2.7.4.6
   ATP + CDP ⇌ ADP + CTP  (cytosol)
   Genes: CP033092_2_1302 or CP033092_2_3327
   KEGG R00570; MetaNetX MNXR101936

21. CTP aminohydrolase (rxn00407_c0), EC 3.5.4.13
   H2O + H+ + CTP → NH3 + UTP  (cytosol)
   Genes: CP033092_2_1815
   KEGG R00568; MetaNetX MNXR97202

22. Anaerobic Cytosine desoxribonucleotide-triphosphate reductase (rxn90014_c0), EC 1.1.98.6
   H+ + Formate + CTP → H2O + CO2 + dCTP  (cytosol)
   Genes: CP033092_2_3951

23. dCTP aminohydrolase (rxn01672_c0), EC 3.5.4.13
   H2O + H+ + dCTP → NH3 + dUTP  (cytosol)
   Genes: CP033092_2_1815
   KEGG R02325; MetaNetX MNXR97201

24. ATP:dCDP phosphotransferase (rxn01673_c0), EC 2.7.4.6
   ATP + dCDP ⇌ ADP + dCTP  (cytosol)
   Genes: CP033092_2_1302 or CP033092_2_3327
   KEGG R02326; MetaNetX MNXR101939

25. ATP:IDP phosphotransferase (rxn00515_c0), EC 2.7.4.6
   ATP + IDP ⇌ ADP + ITP  (cytosol)
   Genes: CP033092_2_1302 or CP033092_2_3327
   KEGG R00722; MetaNetX MNXR101941

26. Inosine 5'-triphosphate pyrophosphohydrolase (rxn00514_c0), EC 3.6.1.23, 3.6.1.9
   H2O + ITP → PPi + 2 H+ + IMP  (cytosol)
   Genes: CP033092_2_1588 or CP033092_2_2128 or CP033092_2_478 or CP033092_2_67
   KEGG R00720; MetaNetX MNXR102056

27. ATP:dADP phosphotransferase (rxn00839_c0), EC 2.7.4.6
   ATP + dADP ⇌ ADP + dATP  (cytosol)
   Genes: CP033092_2_1302 or CP033092_2_3327
   KEGG R01137; MetaNetX MNXR101940

28. XTP pyrophosphohydrolase (rxn01962_c0), EC 3.6.1.23, 3.6.1.9
   H2O + XTP → PPi + 2 H+ + XMP  (cytosol)
   Genes: CP033092_2_1588 or CP033092_2_2128 or CP033092_2_478 or CP033092_2_67
   KEGG R02720; MetaNetX MNXR102051

29. Deamino-NAD+ nucleotidohydrolase (rxn02154_c0), EC 3.6.1.22
   H2O + Deamido-NAD → 2 H+ + AMP + Nicotinate ribonucleotide  (cytosol)
   Genes: CP033092_2_1588 or CP033092_2_2128 or CP033092_2_4291 or CP033092_2_478 or CP033092_2_67
   KEGG R03004; MetaNetX MNXR97624

30. Dephospho-CoA nucleotidohydrolase (rxn02176_c0), EC 3.6.1.23, 3.6.1.9
   H2O + Dephospho-CoA → 2 H+ + AMP + Phosphopantetheine  (cytosol)
   Genes: CP033092_2_1588 or CP033092_2_2128 or CP033092_2_478 or CP033092_2_67
   KEGG R03036; MetaNetX MNXR97763

31. ATP:dIDP phosphotransferase (rxn02517_c0), EC 2.7.4.6
   ATP + dIDP ⇌ ADP + dITP  (cytosol)
   Genes: CP033092_2_1302 or CP033092_2_3327
   KEGG R03530; MetaNetX MNXR101934

32. 2'-Deoxyinosine-5'-triphosphate pyrophosphohydrolase (rxn02518_c0), EC 3.6.1.23, 3.6.1.9
   H2O + dITP → PPi + 2 H+ + dIMP  (cytosol)
   Genes: CP033092_2_1588 or CP033092_2_2128 or CP033092_2_478 or CP033092_2_67
   KEGG R03531; MetaNetX MNXR102050

33. Dinucleotide nucleotidohydrolase (rxn05763_c0), EC 3.6.1.23, 3.6.1.9
   H2O + Dinucleotide → 2 Mononucleotide  (cytosol)
   Genes: CP033092_2_1588 or CP033092_2_2128 or CP033092_2_478 or CP033092_2_67
   KEGG R00056; MetaNetX MNXR106363

34. ATP:deoxynucleoside-phosphate phosphotransferase (rxn06630_c0), EC 2.7.4.25, 2.7.4.14, 2.7.4.13
   ATP + Deoxynucleoside phosphate ⇌ ADP + Deoxynucleoside diphosphate  (cytosol)
   Genes: CP033092_2_2785 or CP033092_2_2949 or CP033092_2_59

35. inosine triphosphate pyrophosphatase (rxn11771_c0), EC 3.6.1.23, 3.6.1.9
   H2O + 6-Thioinosine-5'-triphosphate → PPi + H+ + 6-Thioinosine 5'-monophosphate  (cytosol)
   Genes: CP033092_2_1588 or CP033092_2_2128 or CP033092_2_478 or CP033092_2_67
   KEGG R08243; MetaNetX MNXR111800

36. Anaerobic Adenosine desoxribonucleotide-triphosphate reductase (rxn90013_c0), EC 1.1.98.6
   H+ + ATP + Formate → H2O + CO2 + dATP  (cytosol)
   Genes: CP033092_2_3951

37. Anaerobic Guanine desoxribonucleotide-triphosphate reductase (rxn90015_c0), EC 1.1.98.6
   H+ + Formate + GTP → H2O + CO2 + dGTP  (cytosol)
   Genes: CP033092_2_3951

38. 2'-Deoxyguanosine 5'-triphosphate diphosphohydrolase (rxn01351_c0), EC 3.6.1.23, 3.6.1.9
   H2O + dGTP → PPi + 2 H+ + dGMP  (cytosol)
   Genes: CP033092_2_1588 or CP033092_2_2128 or CP033092_2_478 or CP033092_2_67
   KEGG R01855; MetaNetX MNXR102049

39. ATP:(d)GMP phosphotransferase (rxn01509_c0), EC 2.7.4.8
   H+ + ATP + dGMP ⇌ ADP + dGDP  (cytosol)
   Genes: CP033092_2_2785 or CP033092_2_59
   KEGG R02090; MetaNetX MNXR97320

40. ATP:dGDP phosphotransferase (rxn01353_c0), EC 2.7.4.6
   ATP + dGDP ⇌ ADP + dGTP  (cytosol)
   Genes: CP033092_2_1302 or CP033092_2_3327
   KEGG R01857; MetaNetX MNXR96118

Genes: CP033092_2_1588, CP033092_2_2128, CP033092_2_4291, CP033092_2_478, CP033092_2_67, CP033092_2_1302, CP033092_2_3327, CP033092_2_2785, CP033092_2_59, CP033092_2_1815, CP033092_2_952, CP033092_2_2949, CP033092_2_3951